Chlorocyclohexane and chlorobenzene degradation in Campylobacter jejuni subsp. jejuni M1
Subsystem of 645464.3 (emmamglass/Bacterial_Pathogens_GENRE_Database), a genome-scale metabolic model of Campylobacter jejuni subsp. jejuni M1. It holds 5 reactions and 1 gene.
The model file names no subsystems; reactions are grouped by the subsystem or pathway that their identifiers have in BiGG, VMH, KEGG or MetaCyc, so a group may be only a fragment of its pathway.
The model names genes by KEGG entries, such as xba:C7S18_18470. These are probably homologs, not this organism's own genes.

1. 4-carboxymethylenebut-2-en-4-olide lactonohydrolase, EC 3.1.1.45
   trans-4-Carboxymethylenebut-2-en-4-olide + H2O <=> Maleylacetate + H+  (cytosol)
   Genes: xba:C7S18_18470

2. 4-Carboxymethylenebut-2-en-4-olide lactonohydrolase, EC 3.1.1.45
   4-Carboxymethylenebut-2-en-4-olide + H2O <=> H+ + Maleylacetate  (cytosol)
   Genes: xba:C7S18_18470

3. 4-carboxymethylenebut-2-en-4-olide lactonohydrolase, EC 3.1.1.45
   2,5-Dichloro-carboxymethylenebut-2-en-4-olide + H2O => 2,5-Dichloro-4-oxohex-2-enedioate + H+  (cytosol)
   Genes: xba:C7S18_18470

4. 2,3,5-trichlorodienelactone lactonohydrolase, EC 3.1.1.45
   2,3,5-Trichlorodienelactone + H2O => 2,3,5-Trichloromaleylacetate + H+  (cytosol)
   Genes: xba:C7S18_18470

5. Protoanemonin lactonohydrolase, EC 3.1.1.45
   Protoanemonin + H2O <=> cis-Acetylacrylate + H+  (cytosol)
   Genes: xba:C7S18_18470